Pentose and glucuronate interconversions in Leyella stercorea DSM 18206
Subsystem of 1002367.3 (emmamglass/ProbioticsAndWomensHealth), a genome-scale metabolic model of Leyella stercorea DSM 18206. It holds 4 reactions and 3 genes.
The model file names no subsystems; reactions are grouped by the subsystem or pathway that their identifiers have in BiGG, VMH, KEGG or MetaCyc, so a group may be only a fragment of its pathway.
Identifiers like myr:MYRA21_3191 are KEGG genes, often of other species, which seem to stand in for this genome's matching genes.

1. L-ribulose-5-phosphate 4-epimerase (rxn04082_c), EC 5.1.3.4
   L-ribulose-5-phosphate ⇌ D-Xylulose5-phosphate  (cytosol)
   Genes: myr:MYRA21_3191

2. CTP:D-ribitol-5-phosphate cytidylyltransferase (rxn02089_c), EC 2.7.7.40
   Ribitol 5-phosphate + CTP ⇌ CDP-ribitol + PPi  (cytosol)
   Genes: bdo:EL88_23930

3. D-Ribitol-5-phosphate:NADP+ 2-oxidoreductase (rxn01113_c), EC 1.1.1.137, 1.1.1.405
   NADP + Ribitol 5-phosphate ⇌ NADPH + H+ + D-Ribulose5-phosphate  (cytosol)
   Genes: bdo:EL88_23930

4. Atp:L-Xylulose 1-Phosphotransferase (rxn01390_c), EC 2.7.1.5
   L-Lyxulose + ATP ⇌ L-Xylulose 1-phosphate + ADP + H+  (cytosol)
   Genes: bcac:CGC64_09820